ArabidopsisJuvenileLeafModel (emilpaulitz/PCM): Terpenoid backbone biosynthesis/Biosynthesis of terpenoids and steroids/Biosynthesis of alkaloids derived from terpenoid and polyketide
Organism: Arabidopsis thaliana
18 reactions and 36 genes.

1. Mevalonate kinase (rxn459_c), EC 2.7.1.36
   (R)-mevalonate + ATP => mevalonate-5P + ADP  (cytoplasm)
   Genes: MK [AT5G27450]

2. Phosphomevalonate kinase (rxn518_c), EC 2.7.4.2
   mevalonate-5P + ATP => mevalonate-5-PP + ADP  (cytoplasm)
   Genes: AT1G31910

3. Diphosphomevalonate decarboxylase (rxn265_c), EC 4.1.1.33
   mevalonate-5-PP + ATP => isopentenyl diphosphate + phosphate + CO2 + 3 H+ + ADP  (cytoplasm)
   Genes: MVD1 [AT2G38700] or AT3G54250

4. Farnesyltranstransferase (rxn287_m), EC 2.5.1.29
   trans, trans-farnesyl diphosphate + isopentenyl diphosphate => diphosphate + geranylgeranyl diphosphate  (mitochondrion)
   Genes: AT3G14530 or ERA1 [AT5G40280] or FTA [AT3G59380] or GGPS3 [AT3G14550] or AT3G32040 or AT3G20160 or AT3G29430 or GGPS6 [AT1G49530] or SPS1 [AT1G78510] or SPS2 [AT1G17050] or GGPS2 [AT2G23800] or GGPS4 [AT2G18640] or AT2G18620 or GGPS1 [AT4G36810]

5. Hydroxymethylglutaryl-CoA reductase (NADPH) (rxn6_r), EC 1.1.1.34
   3-hydroxy-3-methyl-glutaryl-CoA + 2 NADPH + 2 H+ => (R)-mevalonate + 2 NADP+ + CoA  (endoplasmic_reticulum)
   Genes: HMG1 [AT1G76490]

6. 1-Deoxy-D-xylulose-5-phosphate pyruvate-lyase (carboxylating) (rxn278_p), EC 2.2.1.7
   D-glyceraldehyde-3-phosphate + pyruvate => CO2 + 1-deoxy-D-xylulose 5-phosphate  (plastid)
   Genes: DXPS1 [AT3G21500] or CLA1 [AT4G15560] or DXPS3 [AT5G11380]

7. 1-Deoxy-D-xylulose-5-phosphate isomeroreductase (rxn277_p), EC 1.1.1.267
   1-deoxy-D-xylulose 5-phosphate + H+ + NADPH => 2-C-methyl-D-erythritol-4-phosphate + NADP+  (plastid)
   Genes: DXR [AT5G62790]

8. 2-C-methyl-D-erythritol 4-phosphate cytidylyltransferase (rxn76_p), EC 2.7.7.60
   CTP + 2-C-methyl-D-erythritol-4-phosphate => diphosphate + 4-(cytidine 5'-diphospho)-2-C-methyl-D-erythritol  (plastid)
   Genes: ISPD [AT2G02500]

9. 4-(cytidine 5'-diphospho)-2-C-methyl-D-erythritol kinase (rxn62_p), EC 2.7.1.148
   ATP + 4-(cytidine 5'-diphospho)-2-C-methyl-D-erythritol => 2-phospho-4-(cytidine 5'-diphospho)-2-C-methyl-D-erythritol + ADP  (plastid)
   Genes: CDPMEK [AT2G26930] or (RBCS1B [AT5G38430] and rbcL [ATCG00490])

10. 2-C-methyl-D-erythritol 2,4-cyclodiphosphate synthase (rxn1421_p), EC 4.6.1.12
   2-phospho-4-(cytidine 5'-diphospho)-2-C-methyl-D-erythritol => 2-C-methyl-D-erythritol-2,4-cyclodiphosphate + CMP  (plastid)
   Genes: ISPF [AT1G63970]

11. (E)-4-hydroxy-3-methylbut-2-en-1-yl-diphosphate:oxidized ferredoxin (rxn1010_p), EC 1.17.7.1
   2-C-methyl-D-erythritol-2,4-cyclodiphosphate + 2 H+ + 2 reduced ferredoxin => 2 an oxidized ferredoxin + H2O + 1-hydroxy-2-methyl-2-(E)-butenyl 4-diphosphate  (plastid)
   Genes: HDS [AT5G60600]

12. isopentenyl-diphosphate:NAD(P)+ oxidoreductase (rxn419_p), EC 1.17.1.2
   1-hydroxy-2-methyl-2-(E)-butenyl 4-diphosphate + H+ + NADPH => H2O + isopentenyl diphosphate + NADP+  (plastid)
   Genes: HDR [AT4G34350]

13. Isopentenyl-diphosphate delta-isomerase (rxn412_p), EC 5.3.3.2
   isopentenyl diphosphate <=> dimethylallyl-pyrophosphate  (plastid)
   Genes: NUDT3 [AT1G79690] or IPP1 [AT5G16440] or IPP2 [AT3G02780]

14. Dimethylallyltransferase (rxn365_p), EC 2.5.1.1
   isopentenyl diphosphate + dimethylallyl-pyrophosphate => diphosphate + geranyl-PP  (plastid)
   Genes: FPS2 [AT4G17190] or FPS1 [AT5G47770] or GPS1 [AT2G34630]

15. geranyltranstransferase (rxn299_p), EC 2.5.1.10
   isopentenyl diphosphate + geranyl-PP => diphosphate + trans, trans-farnesyl diphosphate  (plastid)
   Genes: GGPS1 [AT4G36810] or AT2G18620 or GGPS4 [AT2G18640] or GGPS2 [AT2G23800] or FPS2 [AT4G17190] or FPS1 [AT5G47770]

16. Farnesyltranstransferase (rxn287_p), EC 2.5.1.29
   isopentenyl diphosphate + trans, trans-farnesyl diphosphate => diphosphate + geranylgeranyl diphosphate  (plastid)
   Genes: AT3G14530 or ERA1 [AT5G40280] or FTA [AT3G59380] or GGPS3 [AT3G14550] or AT3G32040 or AT3G20160 or AT3G29430 or GGPS6 [AT1G49530] or SPS1 [AT1G78510] or SPS2 [AT1G17050] or GGPS2 [AT2G23800] or GGPS4 [AT2G18640] or AT2G18620 or GGPS1 [AT4G36810]

17. geranyltranstransferase (rxn299_r), EC 2.5.1.10
   isopentenyl diphosphate + geranyl-PP => diphosphate + trans, trans-farnesyl diphosphate  (endoplasmic_reticulum)
   Genes: GGPS1 [AT4G36810] or AT2G18620 or GGPS4 [AT2G18640] or GGPS2 [AT2G23800] or FPS2 [AT4G17190] or FPS1 [AT5G47770]

18. Farnesyltranstransferase (rxn287_r), EC 2.5.1.29
   isopentenyl diphosphate + trans, trans-farnesyl diphosphate => diphosphate + geranylgeranyl diphosphate  (endoplasmic_reticulum)
   Genes: AT3G14530 or ERA1 [AT5G40280] or FTA [AT3G59380] or GGPS3 [AT3G14550] or AT3G32040 or AT3G20160 or AT3G29430 or GGPS6 [AT1G49530] or SPS1 [AT1G78510] or SPS2 [AT1G17050] or GGPS2 [AT2G23800] or GGPS4 [AT2G18640] or AT2G18620 or GGPS1 [AT4G36810]

Genes: NUDT3, IPP1, IPP2, MK, AT3G14530, ERA1, FTA, GGPS3, AT3G32040, AT3G20160, AT3G29430, GGPS6, SPS1, SPS2, GGPS2, GGPS4, AT2G18620, GGPS1, HMG1, ISPF, AT1G31910, MVD1, AT3G54250, CDPMEK, RBCS1B, rbcL, FPS2, FPS1, GPS1, DXPS1, CLA1, DXPS3, HDR, DXR, ISPD, HDS